O-Glycan biosynthesis in an organism or community that the file does not name
Subsystem of test (arendma/Crekapp), a genome-scale metabolic model of an organism or community that the file does not name. It holds 23 reactions and 3 genes.

1. UDP-galactose:hydroxyproline 1,4-alpha-D-galactosyltransferase, EC 2.4.1.-
   trans-4-Hydroxy-L-proline (protein-linked) + UDP-galactose → Hyp(4-a1)Gal + UDP  (Golgi Apparatus)
   Genes: A0A2K3CTW5 or A0A2K3CTW1 or A0A2K3CTX4

2. UDP-arabinose:hydroxyproline 1,4-beta-L-arabinosyltransferase, EC 2.4.2.-
   trans-4-Hydroxy-L-proline (protein-linked) + UDP-L-arabinose → Hyp(4-b1)Ara + UDP  (Golgi Apparatus)

3. UDP-galactose:O-glycan 1,2-alpha-D-galactosyltransferase (4hproaragal), EC 2.4.1.-
   Hyp(4-b1)Ara + UDP-galactose → Hyp(4-b1)Ara(2-a1)Gal + UDP  (Golgi Apparatus)
   Genes: A0A2K3CTW5 or A0A2K3CTW1 or A0A2K3CTX4

4. UDP-arabinose:O-glycan 1,2-beta-L-arabinosyltransferase (4hproaraara), EC 2.4.2.-
   Hyp(4-b1)Ara + UDP-L-arabinose → Hyp(4-b1)Ara(2-b1)Ara + UDP  (Golgi Apparatus)

5. UDP-galactose:O-glycan 1,2-alpha-D-galactosyltransferase (4hproaraaragal), EC 2.4.1.-
   Hyp(4-b1)Ara(2-b1)Ara + UDP-galactose → Hyp(4-b1)Ara(2-b1)Ara(2-a1)Gal + UDP  (Golgi Apparatus)
   Genes: A0A2K3CTW5 or A0A2K3CTW1 or A0A2K3CTX4

6. UDP-galactose:O-glycan 1,3-alpha-D-galactosyltransferase (4hproara(aragal)gal), EC 2.4.1.-
   Hyp(4-b1)Ara(2-b1)Ara(2-a1)Gal + UDP-galactose → Hyp(4-b1)Ara[(2-b1)Ara(2-a1)Gal](3-a1)Gal + UDP  (Golgi Apparatus)
   Genes: A0A2K3CTW5 or A0A2K3CTW1 or A0A2K3CTX4

7. UDP-arabinose:O-glycan 1,2-beta-L-arabinosyltransferase (4hproara(aragalara)gal), EC 2.4.2.-
   Hyp(4-b1)Ara[(2-b1)Ara(2-a1)Gal](3-a1)Gal + UDP-L-arabinose → Hyp(4-b1)Ara[(2-b1)Ara(2-a1)Gal(2-b1)Ara](3-a1)Gal + UDP  (Golgi Apparatus)

8. UDP-arabinose:O-glycan 1,2-beta-L-arabinosyltransferase (4hproara(aragal)galara), EC 2.4.2.-
   Hyp(4-b1)Ara[(2-b1)Ara(2-a1)Gal](3-a1)Gal + UDP-L-arabinose → Hyp(4-b1)Ara[(2-b1)Ara(2-a1)Gal](3-a1)Gal(2-b1)Ara + UDP  (Golgi Apparatus)

9. UDP-galactose:O-glycan 1,3-alpha-D-galactosyltransferase (4hproaraara(gal)gal), EC 2.4.1.-
   Hyp(4-b1)Ara(2-b1)Ara(2-a1)Gal + UDP-galactose → Hyp(4-b1)Ara(2-b1)Ara[(2-a1)Gal](3-a1)Gal + UDP  (Golgi Apparatus)
   Genes: A0A2K3CTW5 or A0A2K3CTW1 or A0A2K3CTX4

10. S-Adenosyl-L-methionine:O-galactoglycan 6-methyltransferase (4hproaraara(gal)megal)
   Hyp(4-b1)Ara(2-b1)Ara[(2-a1)Gal](3-a1)Gal + S-Adenosyl-L-methionine → Hyp(4-b1)Ara(2-b1)Ara[(2-a1)Gal](3-a1)MeGal + S-Adenosyl-L-homocysteine + H+  (Golgi Apparatus)

11. UDP-arabinose:O-glycan 1,5-beta-L-arabinosyltransferase (4hproaraaragalara), EC 2.4.2.-
   Hyp(4-b1)Ara(2-b1)Ara(2-a1)Gal + UDP-L-arabinose → Hyp(4-b1)Ara(2-b1)Ara(2-a1)Gal(5-b1)Ara + UDP  (Golgi Apparatus)

12. UDP-galactose:O-glycan 1,3-alpha-D-galactosyltransferase (4hproara(aragalara)gal), EC 2.4.1.-
   Hyp(4-b1)Ara(2-b1)Ara(2-a1)Gal(5-b1)Ara + UDP-galactose → Hyp(4-b1)Ara[(2-b1)Ara(2-a1)Gal(2-b1)Ara](3-a1)Gal + UDP  (Golgi Apparatus)
   Genes: A0A2K3CTW5 or A0A2K3CTW1 or A0A2K3CTX4

13. S-Adenosyl-L-methionine:O-arabinoglycan 3-methyltransferase (4hproaraaragalmeara)
   Hyp(4-b1)Ara(2-b1)Ara(2-a1)Gal(5-b1)Ara + S-Adenosyl-L-methionine → Hyp(4-b1)Ara(2-b1)Ara(2-a1)Gal(5-b1)MeAra + S-Adenosyl-L-homocysteine + H+  (Golgi Apparatus)

14. S-Adenosyl-L-methionine:O-galactoglycan 6-methyltransferase (4hproaraaramegal)
   Hyp(4-b1)Ara(2-b1)Ara(2-a1)Gal + S-Adenosyl-L-methionine → Hyp(4-b1)Ara(2-b1)Ara(2-a1)MeGal + S-Adenosyl-L-homocysteine + H+  (Golgi Apparatus)

15. UDP-galactose:O-glycan 1,3-alpha-D-galactosyltransferase (4hproara(ara)gal), EC 2.4.1.-
   Hyp(4-b1)Ara(2-b1)Ara + UDP-galactose → Hyp(4-b1)Ara[(2-b1)Ara](3-a1)Gal + UDP  (Golgi Apparatus)
   Genes: A0A2K3CTW5 or A0A2K3CTW1 or A0A2K3CTX4

16. UDP-galactose:O-glycan 1,2-alpha-D-galactosyltransferase (4hproara(aragal)gal), EC 2.4.1.-
   Hyp(4-b1)Ara[(2-b1)Ara](3-a1)Gal + UDP-galactose → Hyp(4-b1)Ara[(2-b1)Ara(2-a1)Gal](3-a1)Gal + UDP  (Golgi Apparatus)
   Genes: A0A2K3CTW5 or A0A2K3CTW1 or A0A2K3CTX4

17. UDP-arabinose:O-glycan 1,2-beta-L-arabinosyltransferase (4hproara(ara)galara), EC 2.4.2.-
   Hyp(4-b1)Ara[(2-b1)Ara](3-a1)Gal + UDP-L-arabinose → Hyp(4-b1)Ara[(2-b1)Ara](3-a1)Gal(2-b1)Ara + UDP  (Golgi Apparatus)

18. UDP-galactose:O-glycan 1,2-alpha-D-galactosyltransferase (4hproara(ara)galaragal), EC 2.4.1.-
   Hyp(4-b1)Ara[(2-b1)Ara](3-a1)Gal(2-b1)Ara + UDP-galactose → Hyp(4-b1)Ara[(2-b1)Ara](3-a1)Gal(2-b1)Ara(2-a1)Gal + UDP  (Golgi Apparatus)
   Genes: A0A2K3CTW5 or A0A2K3CTW1 or A0A2K3CTX4

19. UDP-galactose:O-glycan 1,2-alpha-D-galactosyltransferase (4hproara(aragal)galara), EC 2.4.1.-
   Hyp(4-b1)Ara[(2-b1)Ara](3-a1)Gal(2-b1)Ara + UDP-galactose → Hyp(4-b1)Ara[(2-b1)Ara(2-a1)Gal](3-a1)Gal(2-b1)Ara + UDP  (Golgi Apparatus)
   Genes: A0A2K3CTW5 or A0A2K3CTW1 or A0A2K3CTX4

20. UDP-arabinose:O-glycan 1,2-beta-L-arabinosyltransferase (4hproaraaraara), EC 2.4.2.-
   Hyp(4-b1)Ara(2-b1)Ara + UDP-L-arabinose → Hyp(4-b1)Ara(2-b1)Ara(2-b1)Ara + UDP  (Golgi Apparatus)

21. UDP-galactose:O-glycan 1,2-alpha-D-galactosyltransferase (4hproaraaraaragal), EC 2.4.1.-
   Hyp(4-b1)Ara(2-b1)Ara(2-b1)Ara + UDP-galactose → Hyp(4-b1)Ara(2-b1)Ara(2-b1)Ara(2-a1)Gal + UDP  (Golgi Apparatus)
   Genes: A0A2K3CTW5 or A0A2K3CTW1 or A0A2K3CTX4

22. UDP-galactose:O-glycan 1,3-alpha-D-galactosyltransferase (4hproaraara(ara)gal), EC 2.4.1.-
   Hyp(4-b1)Ara(2-b1)Ara(2-b1)Ara + UDP-galactose → Hyp(4-b1)Ara(2-b1)Ara[(2-b1)Ara](3-a1)Gal + UDP  (Golgi Apparatus)
   Genes: A0A2K3CTW5 or A0A2K3CTW1 or A0A2K3CTX4

23. prolyl 4-hydroxylase (No1)
   2-Oxoglutarate + O2 + L-Proline + 3.9683e-06 prot_A8J7D3 → trans-4-Hydroxy-L-proline (protein-linked) + CO2 + Succinate  (cytosol)